One subsystem of GCA_036503815.1 (dienerlab/2026_strain_course), a genome-scale metabolic model of an organism or community that the file does not name: 22 reactions and 40 genes.

reaction | equation | compartment | EC | gene rule | PMID
ATP:acetate phosphotransferase | ATP + Acetate <=> ADP + Acetylphosphate | cytosol | 2.7.2.1 | AP027764_1_1356 or AP027764_1_1357 or AP027764_1_1497 or AP027764_1_2029 or AP027764_1_647 | -
acetyl-CoA:phosphate acetyltransferase | Phosphate + Acetyl-CoA <=> CoA + Acetylphosphate | cytosol | 2.3.1.8 | AP027764_1_1359 or AP027764_1_1496 | -
(S)-malate:NAD+ oxidoreductase | NAD + L-Malate <=> H+ + NADH + Oxaloacetate | cytosol | 1.1.1.37 | AP027764_1_531 | -
(S)-Lactate:NAD+ oxidoreductase | NAD + L-Lactate <=> H+ + Pyruvate + NADH | cytosol | 1.1.1.27 | AP027764_1_3508 or AP027764_1_3509 | -
Acetyl-CoA:formate C-acetyltransferase | Pyruvate + CoA => Acetyl-CoA + Formate | cytosol | 2.3.1.54 | AP027764_1_2923 or AP027764_1_3003 or AP027764_1_4304 or AP027764_1_648 | -
Formate-hydrogen lyase | H+ + Formate => CO2 + H2 | cytosol | - | AP027764_1_1065 and (AP027764_1_1066 or AP027764_1_1332) and (AP027764_1_1067 or AP027764_1_1331) and (AP027764_1_1068 or AP027764_1_1327) and (AP027764_1_1070 or AP027764_1_1325) | -
(R)-Methylmalonyl-CoA CoA-carbonylmutase | L-methylmalonyl-CoA <=> Succinyl-CoA | cytosol | 5.4.99.2 | AP027764_1_850 | -
Propanoyl-CoA: succinate CoA-transferase | Succinate + Propionyl-CoA <=> Succinyl-CoA + Propionate | cytosol | 2.8.3.27 | AP027764_1_847 | -
ATP:propanoate phosphotransferase | ATP + Propionate <=> ADP + Propionyl phosphate | cytosol | 2.7.2.15, 2.7.2.1 | AP027764_1_1356 or AP027764_1_1357 or AP027764_1_1497 or AP027764_1_2029 or AP027764_1_647 | -
(S)-malate hydro-lyase (fumarate-forming) | L-Malate <=> H2O + Fumarate | cytosol | 4.2.1.2 | AP027764_1_2263 or AP027764_1_2264 or AP027764_1_3104 or AP027764_1_4128 or AP027764_1_4145 or AP027764_1_838 | -
fumarate reductase | Fumarate + Menaquinol 8 => Succinate + Menaquinone 8 | cytosol | 1.3.5.1 | (AP027764_1_1236 or AP027764_1_3113 or AP027764_1_4112 or AP027764_1_4113) and AP027764_1_4114 and AP027764_1_4115 | -
fumarate reductase complex (i.e. FRD, involved in anaerobic respiration, repressed in aerobic respiration) | Succinate + Ubiquinone-8 => Fumarate + Ubiquinol-8 | cytosol | 1.3.5.1 | (AP027764_1_1236 or AP027764_1_3113 or AP027764_1_4112 or AP027764_1_4113) and AP027764_1_4114 and AP027764_1_4115 | -
fumarate reductase | Fumarate + 2-Demethylmenaquinol 8 => Succinate + 2-Demethylmenaquinone 8 | cytosol | 1.3.5.1 | (AP027764_1_1236 or AP027764_1_3113 or AP027764_1_4112 or AP027764_1_4113) and AP027764_1_4114 and AP027764_1_4115 | -
Succinic dehydrogenase | Succinate + Ubiquinone-6 => Fumarate + Ubiquinol-6 | cytosol | 1.3.5.1 | (AP027764_1_1236 or AP027764_1_3113 or AP027764_1_4112 or AP027764_1_4113) and AP027764_1_4114 and AP027764_1_4115 | -
fumarate reductase | Fumarate + Menaquinol6 => Succinate + Menaquinone6 | cytosol | 1.3.5.1 | (AP027764_1_1236 or AP027764_1_3113 or AP027764_1_4112 or AP027764_1_4113) and AP027764_1_4114 and AP027764_1_4115 | -
succinate dehydrogenase (menaquinol 7:0 proton) | Fumarate [cytosol] + mql7 [extracellular space] <=> Succinate [cytosol] + Menaquinone 7 [extracellular space] | several | 1.3.5.1 | (AP027764_1_1236 or AP027764_1_3113 or AP027764_1_4112 or AP027764_1_4113) and AP027764_1_4114 and AP027764_1_4115 | -
succinate dehydrogenase (methylmenaquinol 7: 0proton) | Fumarate [cytosol] + methymenaquinol 7 [extracellular space] => Succinate [cytosol] + methylmenaquinone 7 [extracellular space] | several | 1.3.5.1 | (AP027764_1_1236 or AP027764_1_3113 or AP027764_1_4112 or AP027764_1_4113) and AP027764_1_4114 and AP027764_1_4115 | -
Methylmalonyl-CoA epimerase | L-methylmalonyl-CoA <=> D-methylmalonyl-CoA | cytosol | 5.1.99.1 | - | -
3-Mercaptolactate:NAD+ oxidoreductase | NAD + 3-Mercaptolactate <=> H+ + NADH + Mercaptopyruvate | cytosol | 1.1.1.27 | AP027764_1_3508 or AP027764_1_3509 | -
3-(3,5-Diiodo-4-hydroxyphenyl)lactate:NAD+ oxidoreductase | NAD + 3-(3,5-Diiodo-4-hydroxyphenyl)lactate <=> H+ + NADH + 3,5-Diiodo-4-hydroxyphenylpyruvate | cytosol | 1.1.1.37 | AP027764_1_531 | -
propanoyl-CoA:formate C-propanoyltransferase | CoA + 2-Oxobutyrate => Formate + Propionyl-CoA | cytosol | 2.3.1.-, 2.3.1.54 | AP027764_1_2923 or AP027764_1_3003 or AP027764_1_648 | -
methylmalonyl-CoA carboxy-lyase | H+ + L-methylmalonyl-CoA => CO2 + Propionyl-CoA | cytosol | 4.1.1.9 | AP027764_1_2073 or AP027764_1_2732 or AP027764_1_848 | -

Subsystem: (S)-lactate fermentation to propanoate, acetate and hydrogen